Transport, extracellular in Mus musculus (part 5 of 39)
Subsystem of Post-synaptic neuron GSMM (SchroederLabWSU/ecMMU1868-TPS), a genome-scale metabolic model of Mus musculus. It holds 6163 reactions and 291 genes.

527. Chloride transport via formate countertransport
   Chloride [extracellular] + 2 Formate [cytoplasm] + 9.97065 prot_Q9R155 [cytoplasm] => Chloride [cytoplasm] + 2 Formate [extracellular]
   Genes: Slc26a4
   MetaNetX MNXR96761

528. Bicarbonate transport (Cl-/HCO3- exchange)
   Chloride [cytoplasm] + Bicarbonate [extracellular] + 523.014 prot_A0A494BAI0 [cytoplasm] => Chloride [extracellular] + Bicarbonate [cytoplasm]
   Genes: Slc4a9
   MetaNetX MNXR100574

529. Chloride transport via formate countertransport (2:1)
   2 Chloride [extracellular] + Formate [cytoplasm] + 18.3091 prot_A0A087WS07 [cytoplasm] => 2 Chloride [cytoplasm] + Formate [extracellular]
   Genes: Slc26a6
   MetaNetX MNXR96762

530. Bicarbonate transport (Cl-/HCO3- exchange)
   Chloride [cytoplasm] + Bicarbonate [extracellular] + 2548.87 prot_Q3TA19 [cytoplasm] => Chloride [extracellular] + Bicarbonate [cytoplasm]
   Genes: Slc4a1
   MetaNetX MNXR100574

531. Chloride transport via bicarbonate countertransport
   Chloride [extracellular] + 2 Bicarbonate [cytoplasm] + 3643.52 prot_A0A3B2W7P2 [cytoplasm] => Chloride [cytoplasm] + 2 Bicarbonate [extracellular]
   Genes: Slc26a8
   MetaNetX MNXR96764

532. Bicarbonate transport (Cl-/HCO3- exchange)
   Chloride [cytoplasm] + Bicarbonate [extracellular] + 174.44 prot_Q68EG4 [cytoplasm] => Chloride [extracellular] + Bicarbonate [cytoplasm]
   Genes: Slc4a3
   MetaNetX MNXR100574

533. Chloride transport via bicarbonate countertransport
   Chloride [extracellular] + 2 Bicarbonate [cytoplasm] + 29.3678 prot_Q8R2Z3 [cytoplasm] => Chloride [cytoplasm] + 2 Bicarbonate [extracellular]
   Genes: Slc26a7
   MetaNetX MNXR96764

534. K+-Cl- cotransporter (NH4+) (reversible)
   Chloride [cytoplasm] + Ammonium [cytoplasm] + 0.0979784 prot_Q9QY65 [cytoplasm] => Chloride [extracellular] + Ammonium [extracellular]
   Genes: Slc12a4
   MetaNetX MNXR100929

535. Chloride transport via bicarbonate countertransport
   Chloride [extracellular] + 2 Bicarbonate [cytoplasm] + 3485.69 prot_Q9CVN7 [cytoplasm] => Chloride [cytoplasm] + 2 Bicarbonate [extracellular]
   Genes: Slc26a2
   MetaNetX MNXR96764

536. K+-Cl- cotransporter (NH4+) (reversible)
   Chloride [cytoplasm] + Ammonium [cytoplasm] + 3.56907 prot_Q9WVL3 [cytoplasm] => Chloride [extracellular] + Ammonium [extracellular]
   Genes: Slc12a7
   MetaNetX MNXR100929

537. Chloride transport via bicarbonate countertransport
   Chloride [extracellular] + 2 Bicarbonate [cytoplasm] + 59.7019 prot_Q8BU91 [cytoplasm] => Chloride [cytoplasm] + 2 Bicarbonate [extracellular]
   Genes: Slc26a9
   MetaNetX MNXR96764

538. K+-Cl- cotransporter (NH4+) (reversible)
   Chloride [cytoplasm] + Ammonium [cytoplasm] + 3.66421 prot_Q6P6P5 [cytoplasm] => Chloride [extracellular] + Ammonium [extracellular]
   Genes: Slc12a6
   MetaNetX MNXR100929

539. Chloride transport via iodide countertransport
   Chloride [extracellular] + 2 Iodide [cytoplasm] + 2.5596 prot_Q9R155 [cytoplasm] => Chloride [cytoplasm] + 2 Iodide [extracellular]
   Genes: Slc26a4
   MetaNetX MNXR138177

540. K+-Cl- cotransport (reversible)
   Chloride [cytoplasm] + Potassium [cytoplasm] + 3.56907 prot_Q9WVL3 [cytoplasm] => Chloride [extracellular] + Potassium [extracellular]
   Genes: Slc12a7
   MetaNetX MNXR100930

541. Chloride transport via hydroxide countertransport (2:1)
   2 Chloride [extracellular] + Hydroxide Ion [cytoplasm] + 13.1618 prot_A0A087WS07 [cytoplasm] => 2 Chloride [cytoplasm] + Hydroxide Ion [extracellular]
   Genes: Slc26a6
   MetaNetX MNXR96768

542. K+-Cl- cotransport (reversible)
   Chloride [cytoplasm] + Potassium [cytoplasm] + 0.984773 prot_Q3TMR9 [cytoplasm] => Chloride [extracellular] + Potassium [extracellular]
   Genes: Slc12a5
   MetaNetX MNXR100930

543. Chloride Transport via Hydroxide Antiport (2:1)
   2 Chloride [extracellular] + Water [cytoplasm] + 2.0516 prot_A0A087WS07 [cytoplasm] => 2 Chloride [cytoplasm] + Water [extracellular]
   Genes: Slc26a6

544. K+-Cl- cotransport (reversible)
   Chloride [cytoplasm] + Potassium [cytoplasm] + 3.66421 prot_Q6P6P5 [cytoplasm] => Chloride [extracellular] + Potassium [extracellular]
   Genes: Slc12a6
   MetaNetX MNXR100930

545. Chloride transport via oxalate countertransport (2:1)
   2 Chloride [extracellular] + Oxalate [cytoplasm] + 48.9557 prot_A0A087WS07 [cytoplasm] => 2 Chloride [cytoplasm] + Oxalate [extracellular]
   Genes: Slc26a6
   MetaNetX MNXR96769

546. K+-Cl- cotransport (reversible)
   Chloride [cytoplasm] + Potassium [cytoplasm] + 0.0979784 prot_Q9QY65 [cytoplasm] => Chloride [extracellular] + Potassium [extracellular]
   Genes: Slc12a4
   MetaNetX MNXR100930

547. Carnitine Transport by Atb0
   Chloride [extracellular] + L-Carnitine [extracellular] + 2 Sodium [extracellular] + 5.46365 prot_Q9JMA9 [cytoplasm] => Chloride [cytoplasm] + L-Carnitine [cytoplasm] + 2 Sodium [cytoplasm]
   Genes: Slc6a14

548. Transport of L-Cysteate, Taurine Transport System (reversible)
   L-Cysteic Acid [cytoplasm] + Chloride [cytoplasm] + 2 Sodium [cytoplasm] => L-Cysteic Acid [extracellular] + Chloride [extracellular] + 2 Sodium [extracellular]

549. Transport of L-Cysteate, Taurine Transport System
   L-Cysteic Acid [extracellular] + Chloride [extracellular] + 2 Sodium [extracellular] => L-Cysteic Acid [cytoplasm] + Chloride [cytoplasm] + 2 Sodium [cytoplasm]

550. Bicarbonate transport (HCl/NaHCO3 exchange)
   Chloride [cytoplasm] + Proton [cytoplasm] + Bicarbonate [extracellular] + Sodium [extracellular] + 1210.17 prot_Q8JZR6 [cytoplasm] => Chloride [extracellular] + Proton [extracellular] + Bicarbonate [cytoplasm] + Sodium [cytoplasm]
   Genes: Slc4a8
   MetaNetX MNXR101904

551. Transport of L-Cysteine into the intestinal cells by ATB0 transporter
   Chloride [extracellular] + L-Cysteine [extracellular] + 2 Sodium [extracellular] + 7.51823 prot_Q9JMA9 [cytoplasm] => Chloride [cytoplasm] + L-Cysteine [cytoplasm] + 2 Sodium [cytoplasm]
   Genes: Slc6a14
   MetaNetX MNXR96991

552. Bicarbonate transport (HCl/NaHCO3 exchange)
   Chloride [cytoplasm] + Proton [cytoplasm] + Bicarbonate [extracellular] + Sodium [extracellular] + 421.61 prot_B1AWV9 [cytoplasm] => Chloride [extracellular] + Proton [extracellular] + Bicarbonate [cytoplasm] + Sodium [cytoplasm]
   Genes: Slc4a10
   MetaNetX MNXR101904

553. Cysteine Transport by B0At3
   Chloride [extracellular] + L-Cysteine [extracellular] + Sodium [extracellular] + 0.694944 prot_O88576 [cytoplasm] + 0.251661 prot_Q9ESG4 [cytoplasm] => Chloride [cytoplasm] + L-Cysteine [cytoplasm] + Sodium [cytoplasm]
   Genes: Slc6a18 and Cltrn

554. Na+-K+-Cl- cotransport (NH4+) (reversible)
   2 Chloride [cytoplasm] + Sodium [cytoplasm] + Ammonium [cytoplasm] + 3.59518 prot_P55014 [cytoplasm] => 2 Chloride [extracellular] + Sodium [extracellular] + Ammonium [extracellular]
   Genes: Slc12a1
   MetaNetX MNXR101967

555. Major Facilitator(MFS) TCDB:2.A.1.14.6
   Chloride [extracellular] + 0.019994 prot_E9PVD7 [cytoplasm] => Chloride [cytoplasm]
   Genes: Cftr
   Rhea 29823, 29824; MetaNetX MNXR96797

556. Na+-K+-Cl- cotransport (NH4+) (reversible)
   2 Chloride [cytoplasm] + Sodium [cytoplasm] + Ammonium [cytoplasm] + 0.623716 prot_Q3TP36 [cytoplasm] => 2 Chloride [extracellular] + Sodium [extracellular] + Ammonium [extracellular]
   Genes: Slc12a2
   MetaNetX MNXR101967

557. Transport of L-Glutamine into the intestinal cells by ATB0 transporter
   Chloride [extracellular] + L-Glutamine [extracellular] + 2 Sodium [extracellular] + 4.20822 prot_Q9JMA9 [cytoplasm] => Chloride [cytoplasm] + L-Glutamine [cytoplasm] + 2 Sodium [cytoplasm]
   Genes: Slc6a14
   MetaNetX MNXR100248

558. Na+-K+-Cl- cotransport (reversible)
   2 Chloride [cytoplasm] + Potassium [cytoplasm] + Sodium [cytoplasm] + 3.59518 prot_P55014 [cytoplasm] => 2 Chloride [extracellular] + Potassium [extracellular] + Sodium [extracellular]
   Genes: Slc12a1
   MetaNetX MNXR101968

559. Glutamine Transport by B0At3
   Chloride [extracellular] + L-Glutamine [extracellular] + Sodium [extracellular] + 0.282669 prot_O88576 [cytoplasm] + 0.102363 prot_Q9ESG4 [cytoplasm] => Chloride [cytoplasm] + L-Glutamine [cytoplasm] + Sodium [cytoplasm]
   Genes: Slc6a18 and Cltrn

560. Na+-K+-Cl- cotransport (reversible)
   2 Chloride [cytoplasm] + Potassium [cytoplasm] + Sodium [cytoplasm] + 0.623716 prot_Q3TP36 [cytoplasm] => 2 Chloride [extracellular] + Potassium [extracellular] + Sodium [extracellular]
   Genes: Slc12a2
   MetaNetX MNXR101968

561. Glutamate Transport by B0At3
   Chloride [extracellular] + L-Glutamate [extracellular] + Sodium [extracellular] + 0.648622 prot_O88576 [cytoplasm] + 0.234886 prot_Q9ESG4 [cytoplasm] => Chloride [cytoplasm] + L-Glutamate [cytoplasm] + Sodium [cytoplasm]
   Genes: Slc6a18 and Cltrn

562. Sulfate transport via chloride countertransport (2:1)
   Chloride [cytoplasm] + 2.0516 prot_A0A087WS07 [cytoplasm] + 2 Sulfate [extracellular] => Chloride [extracellular] + 2 Sulfate [cytoplasm]
   Genes: Slc26a6
   MetaNetX MNXR104462

563. Glycine Transport by B0At3
   Chloride [extracellular] + Glycine [extracellular] + Sodium [extracellular] + 2.07404 prot_O88576 [cytoplasm] + 0.751075 prot_Q9ESG4 [cytoplasm] => Chloride [cytoplasm] + Glycine [cytoplasm] + Sodium [cytoplasm]
   Genes: Slc6a18 and Cltrn

564. D-alanine/glycine reversible exchange
   D-Alanine [extracellular] + Glycine [cytoplasm] + 0.392377 prot_P10852 [cytoplasm] + 0.387076 prot_P63115 [cytoplasm] => D-Alanine [cytoplasm] + Glycine [extracellular]
   Genes: Slc7a10 and Slc3a2
   MetaNetX MNXR95686

565. L-alanine/glutamine reversible exchange (reversible)
   D-Alanine [cytoplasm] + L-Glutamine [extracellular] + 0.314525 prot_P10852 [cytoplasm] + 0.310276 prot_P63115 [cytoplasm] => D-Alanine [extracellular] + L-Glutamine [cytoplasm]
   Genes: Slc7a10 and Slc3a2
   MetaNetX MNXR95685

566. L-alanine/glutamine reversible exchange
   D-Alanine [extracellular] + L-Glutamine [cytoplasm] + 0.314525 prot_P10852 [cytoplasm] + 0.310276 prot_P63115 [cytoplasm] => D-Alanine [cytoplasm] + L-Glutamine [extracellular]
   Genes: Slc7a10 and Slc3a2
   MetaNetX MNXR95685

567. D-alanine/glycine reversible exchange (reversible)
   D-Alanine [cytoplasm] + Glycine [extracellular] + 0.392377 prot_P10852 [cytoplasm] + 0.387076 prot_P63115 [cytoplasm] => D-Alanine [extracellular] + Glycine [cytoplasm]
   Genes: Slc7a10 and Slc3a2
   MetaNetX MNXR95686

568. D-alanine transport via proton symport
   D-Alanine [extracellular] + Proton [extracellular] + 5.15124 prot_Q8K4D3 [cytoplasm] => D-Alanine [cytoplasm] + Proton [cytoplasm]
   Genes: Slc36a1
   Rhea 28903, 28904; MetaNetX MNXR97135

569. Exit of D-alanine from the enterocytes
   D-Alanine [cytoplasm] => D-Alanine [extracellular]
   MetaNetX MNXR95702

570. D-alanine transport via proton symport (reversible)
   D-Alanine [cytoplasm] + Proton [cytoplasm] + 5.15124 prot_Q8K4D3 [cytoplasm] => D-Alanine [extracellular] + Proton [extracellular]
   Genes: Slc36a1
   Rhea 28903, 28904; MetaNetX MNXR97135

571. Aminopeptidase (pro-gly) (reversible)
   Glycine + L-Proline + 0.00800589 prot_G3UXC5 => Water + L-Prolinylglycine  (cytoplasm)
   Genes: Pepd
   Rhea 28799, 28800; MetaNetX MNXR95829

572. Aminopeptidase (pro-gly)
   Water + L-Prolinylglycine + 0.180207 prot_G3UXC5 => Glycine + L-Proline  (cytoplasm)
   Genes: Pepd
   Rhea 28799, 28800; MetaNetX MNXR95829

573. L-cysteine/glycine exchanger (reversible)
   L-Cysteine [extracellular] + Glycine [cytoplasm] + 2.33777 prot_P10852 [cytoplasm] + 2.31918 prot_Q9QXW9 [cytoplasm] => L-Cysteine [cytoplasm] + Glycine [extracellular]
   Genes: Slc3a2 and Slc7a8
   MetaNetX MNXR97001

574. L-cysteine/L-glutamine reversible exchanger (reversible)
   L-Cysteine [cytoplasm] + L-Glutamine [extracellular] + 0.314525 prot_P10852 [cytoplasm] + 0.310276 prot_P63115 [cytoplasm] => L-Cysteine [extracellular] + L-Glutamine [cytoplasm]
   Genes: Slc3a2 and Slc7a10
   MetaNetX MNXR97000

575. L-cysteine/L-glutamine Na-dependent exchange (Cys-L in)
   L-Cysteine [extracellular] + L-Glutamine [cytoplasm] + Sodium [extracellular] + 2.86207 prot_Q3UFR4 [cytoplasm] => L-Cysteine [cytoplasm] + L-Glutamine [extracellular] + Sodium [cytoplasm]
   Genes: Slc1a5
   MetaNetX MNXR96998

576. L-cysteine/L-glutamine reversible exchanger (reversible)
   L-Cysteine [cytoplasm] + L-Glutamine [extracellular] + 0.314525 prot_P10852 [cytoplasm] + 0.255445 prot_Q3UG45 [cytoplasm] => L-Cysteine [extracellular] + L-Glutamine [cytoplasm]
   Genes: Slc7a5 and Slc3a2
   MetaNetX MNXR97000

577. L-cysteine/L-glutamine reversible exchanger
   L-Cysteine [extracellular] + L-Glutamine [cytoplasm] + 0.314525 prot_P10852 [cytoplasm] + 0.310276 prot_P63115 [cytoplasm] => L-Cysteine [cytoplasm] + L-Glutamine [extracellular]
   Genes: Slc3a2 and Slc7a10
   MetaNetX MNXR97000

578. L-cysteine/glycine exchanger
   L-Cysteine [cytoplasm] + Glycine [extracellular] + 2.33777 prot_P10852 [cytoplasm] + 2.31918 prot_Q9QXW9 [cytoplasm] => L-Cysteine [extracellular] + Glycine [cytoplasm]
   Genes: Slc3a2 and Slc7a8
   MetaNetX MNXR97001

579. L-cysteine/L-glutamine reversible exchanger
   L-Cysteine [extracellular] + L-Glutamine [cytoplasm] + 0.314525 prot_P10852 [cytoplasm] + 0.255445 prot_Q3UG45 [cytoplasm] => L-Cysteine [cytoplasm] + L-Glutamine [extracellular]
   Genes: Slc7a5 and Slc3a2
   MetaNetX MNXR97000

580. L-cysteine/glycine exchanger
   L-Cysteine [cytoplasm] + Glycine [extracellular] + 2.33777 prot_P10852 [cytoplasm] + 2.30619 prot_P63115 [cytoplasm] => L-Cysteine [extracellular] + Glycine [cytoplasm]
   Genes: Slc7a10 and Slc3a2
   MetaNetX MNXR97001

581. L-cysteine/glycine exchanger (reversible)
   L-Cysteine [extracellular] + Glycine [cytoplasm] + 2.33777 prot_P10852 [cytoplasm] + 2.30619 prot_P63115 [cytoplasm] => L-Cysteine [cytoplasm] + Glycine [extracellular]
   Genes: Slc7a10 and Slc3a2
   MetaNetX MNXR97001

582. Transport of L-Cysteine into the cell and efflux of L-Phenylalanine out of the cell by LAT2 on the basolateral surfaces of kidney and intestine and Amino Acid-Polyamine-Organocation (APC) TCDB:2.A.3.8.1 (reversible)
   L-Cysteine [cytoplasm] + L-Phenylalanine [extracellular] + 8.96439 prot_Q9QXW9 [cytoplasm] => L-Cysteine [extracellular] + L-Phenylalanine [cytoplasm]
   Genes: Slc7a8
   MetaNetX MNXR97006

583. Transport of L-Cysteine into the cell and efflux of L-Phenylalanine out of the cell by LAT2 on the basolateral surfaces of kidney and intestine and Amino Acid-Polyamine-Organocation (APC) TCDB:2.A.3.8.1
   L-Cysteine [extracellular] + L-Phenylalanine [cytoplasm] + 8.96439 prot_Q9QXW9 [cytoplasm] => L-Cysteine [cytoplasm] + L-Phenylalanine [extracellular]
   Genes: Slc7a8
   MetaNetX MNXR97006

584. Transport of L-Cysteine into the cell coupled with co-transport with Sodium and counter transport with proton by SNAT5 transporter. (reversible)
   L-Cysteine [cytoplasm] + Proton [extracellular] + Sodium [cytoplasm] + 262.875 prot_Q3U1J0 [cytoplasm] => L-Cysteine [extracellular] + Proton [cytoplasm] + Sodium [extracellular]
   Genes: Slc38a5
   MetaNetX MNXR97010

585. L-serine/L-cysteine Na-dependent exchange (Cys-L in)
   L-Cysteine [extracellular] + Sodium [extracellular] + 16.0361 prot_Q3US35 [cytoplasm] + L-Serine [cytoplasm] => L-Cysteine [cytoplasm] + Sodium [cytoplasm] + L-Serine [extracellular]
   Genes: Slc1a4
   MetaNetX MNXR97009

586. L-cysteine transport via diffusion (extracellular to cytosol) (reversible)
   L-Cysteine [cytoplasm] + 9980 prot_Q5ND23 [cytoplasm] => L-Cysteine [extracellular]
   Genes: Slc43a2
   Rhea 29655, 29656; MetaNetX MNXR97029

587. L-serine/L-cysteine Na-dependent exchange (Cys-L in)
   L-Cysteine [extracellular] + Sodium [extracellular] + 6.98694 prot_Q3UFR4 [cytoplasm] + L-Serine [cytoplasm] => L-Cysteine [cytoplasm] + Sodium [cytoplasm] + L-Serine [extracellular]
   Genes: Slc1a5
   MetaNetX MNXR97009

588. L-cysteine/L-glutamine Na-dependent exchange (Gln-L in)
   L-Cysteine [cytoplasm] + L-Glutamine [extracellular] + Sodium [extracellular] + 2.86207 prot_Q3UFR4 [cytoplasm] => L-Cysteine [extracellular] + L-Glutamine [cytoplasm] + Sodium [cytoplasm]
   Genes: Slc1a5
   MetaNetX MNXR100249

589. Transport of L-Cysteine into the cell coupled with co-transport with Sodium and counter transport with proton by SNAT5 transporter.
   L-Cysteine [extracellular] + Proton [cytoplasm] + Sodium [extracellular] + 262.875 prot_Q3U1J0 [cytoplasm] => L-Cysteine [cytoplasm] + Proton [extracellular] + Sodium [cytoplasm]
   Genes: Slc38a5
   MetaNetX MNXR97010

590. L-serine/L-cysteine Na-dependent exchange (Ser-L in)
   L-Cysteine [cytoplasm] + Sodium [extracellular] + 16.0361 prot_Q3US35 [cytoplasm] + L-Serine [extracellular] => L-Cysteine [extracellular] + Sodium [cytoplasm] + L-Serine [cytoplasm]
   Genes: Slc1a4
   MetaNetX MNXR104334

591. L-cysteine/L-threonine Na-dependent exchange (Cys-L in)
   L-Cysteine [extracellular] + Sodium [extracellular] + 62.3356 prot_Q3US35 [cytoplasm] + L-Threonine [cytoplasm] => L-Cysteine [cytoplasm] + Sodium [cytoplasm] + L-Threonine [extracellular]
   Genes: Slc1a4
   MetaNetX MNXR97015

592. L-serine/L-cysteine Na-dependent exchange (Ser-L in)
   L-Cysteine [cytoplasm] + Sodium [extracellular] + 6.98694 prot_Q3UFR4 [cytoplasm] + L-Serine [extracellular] => L-Cysteine [extracellular] + Sodium [cytoplasm] + L-Serine [cytoplasm]
   Genes: Slc1a5
   MetaNetX MNXR104334

593. L-cysteine/L-threonine Na-dependent exchange (Cys-L in)
   L-Cysteine [extracellular] + Sodium [extracellular] + 6.78859 prot_Q3UFR4 [cytoplasm] + L-Threonine [cytoplasm] => L-Cysteine [cytoplasm] + Sodium [cytoplasm] + L-Threonine [extracellular]
   Genes: Slc1a5
   MetaNetX MNXR97015

594. L-cysteine/L-threonine Na-dependent exchange (Thr-L in)
   L-Cysteine [cytoplasm] + Sodium [extracellular] + 62.3356 prot_Q3US35 [cytoplasm] + L-Threonine [extracellular] => L-Cysteine [extracellular] + Sodium [cytoplasm] + L-Threonine [cytoplasm]
   Genes: Slc1a4
   MetaNetX MNXR104838

595. L-cysteine reversible transport via sodium symport
   L-Cysteine [extracellular] + Sodium [extracellular] + 7.51823 prot_Q9JMA9 [cytoplasm] => L-Cysteine [cytoplasm] + Sodium [cytoplasm]
   Genes: Slc6a14
   MetaNetX MNXR97028

596. L-cysteine/L-threonine Na-dependent exchange (Thr-L in)
   L-Cysteine [cytoplasm] + Sodium [extracellular] + 6.78859 prot_Q3UFR4 [cytoplasm] + L-Threonine [extracellular] => L-Cysteine [extracellular] + Sodium [cytoplasm] + L-Threonine [cytoplasm]
   Genes: Slc1a5
   MetaNetX MNXR104838

597. L-cysteine reversible transport via sodium symport
   L-Cysteine [extracellular] + Sodium [extracellular] + 10.5607 prot_Q8CFE6 [cytoplasm] => L-Cysteine [cytoplasm] + Sodium [cytoplasm]
   Genes: Slc38a2
   MetaNetX MNXR97028

598. Amino Acid-Polyamine-Organocation (APC) TCDB:2.A.3.8.1
   L-Cysteine [cytoplasm] + 21.7498 prot_Q3UG45 [cytoplasm] + L-Serine [extracellular] => L-Cysteine [extracellular] + L-Serine [cytoplasm]
   Genes: Slc7a5
   MetaNetX MNXR105543

599. L-cysteine reversible transport via sodium symport
   L-Cysteine [extracellular] + Sodium [extracellular] + 4.07617 prot_Q3TRY2 [cytoplasm] + 1.68438 prot_Q9ESG4 [cytoplasm] => L-Cysteine [cytoplasm] + Sodium [cytoplasm]
   Genes: Slc6a19 and Cltrn
   MetaNetX MNXR97028

600. Amino Acid-Polyamine-Organocation (APC) TCDB:2.A.3.8.1
   L-Cysteine [cytoplasm] + L-Methionine [extracellular] + 9.14773 prot_Q3UG45 [cytoplasm] => L-Cysteine [extracellular] + L-Methionine [cytoplasm]
   Genes: Slc7a5
   MetaNetX MNXR105554

601. L-cysteine reversible transport via sodium symport
   L-Cysteine [extracellular] + Sodium [extracellular] + 6.07061 prot_C7ECU2 [cytoplasm] + 4.07617 prot_Q3TRY2 [cytoplasm] => L-Cysteine [cytoplasm] + Sodium [cytoplasm]
   Genes: Slc6a19 and Ace2
   MetaNetX MNXR97028

602. Amino Acid-Polyamine-Organocation (APC) TCDB:2.A.3.8.1
   L-Cysteine [cytoplasm] + 55.5778 prot_Q3UG45 [cytoplasm] + L-Tryptophan [extracellular] => L-Cysteine [extracellular] + L-Tryptophan [cytoplasm]
   Genes: Slc7a5
   MetaNetX MNXR105563

603. L-cysteine transport via diffusion (extracellular to cytosol)
   L-Cysteine [extracellular] + 9980 prot_Q5ND23 [cytoplasm] => L-Cysteine [cytoplasm]
   Genes: Slc43a2
   Rhea 29655, 29656; MetaNetX MNXR97029

604. Amino Acid-Polyamine-Organocation (APC) TCDB:2.A.3.8.1
   L-Cysteine [cytoplasm] + 13.2496 prot_Q3UG45 [cytoplasm] + L-Tyrosine [extracellular] => L-Cysteine [extracellular] + L-Tyrosine [cytoplasm]
   Genes: Slc7a5
   MetaNetX MNXR105573

605. Amino Acid-Polyamine-Organocation (APC) TCDB:2.A.3.8.1 (reversible)
   L-Cysteine [extracellular] + 21.7498 prot_Q3UG45 [cytoplasm] + L-Serine [cytoplasm] => L-Cysteine [cytoplasm] + L-Serine [extracellular]
   Genes: Slc7a5
   MetaNetX MNXR105543

606. Amino Acid-Polyamine-Organocation (APC) TCDB:2.A.3.8.1 (reversible)
   L-Cysteine [cytoplasm] + L-Leucine [extracellular] + 8.63402 prot_Q3UG45 [cytoplasm] => L-Cysteine [extracellular] + L-Leucine [cytoplasm]
   Genes: Slc7a5
   MetaNetX MNXR105581

607. Amino Acid-Polyamine-Organocation (APC) TCDB:2.A.3.8.1 (reversible)
   L-Cysteine [extracellular] + L-Methionine [cytoplasm] + 9.14773 prot_Q3UG45 [cytoplasm] => L-Cysteine [cytoplasm] + L-Methionine [extracellular]
   Genes: Slc7a5
   MetaNetX MNXR105554

608. Amino Acid-Polyamine-Organocation (APC) TCDB:2.A.3.8.1 (reversible)
   L-Cysteine [cytoplasm] + L-Proline [extracellular] + 1.22443 prot_Q3UG45 [cytoplasm] => L-Cysteine [extracellular] + L-Proline [cytoplasm]
   Genes: Slc7a5
   MetaNetX MNXR105582

609. Amino Acid-Polyamine-Organocation (APC) TCDB:2.A.3.8.1 (reversible)
   L-Cysteine [extracellular] + 55.5778 prot_Q3UG45 [cytoplasm] + L-Tryptophan [cytoplasm] => L-Cysteine [cytoplasm] + L-Tryptophan [extracellular]
   Genes: Slc7a5
   MetaNetX MNXR105563

610. Amino Acid-Polyamine-Organocation (APC) TCDB:2.A.3.8.1 (reversible)
   L-Cysteine [cytoplasm] + 112.39 prot_Q3UG45 [cytoplasm] + L-Valine [extracellular] => L-Cysteine [extracellular] + L-Valine [cytoplasm]
   Genes: Slc7a5
   MetaNetX MNXR105584

611. Amino Acid-Polyamine-Organocation (APC) TCDB:2.A.3.8.1 (reversible)
   L-Cysteine [extracellular] + 13.2496 prot_Q3UG45 [cytoplasm] + L-Tyrosine [cytoplasm] => L-Cysteine [cytoplasm] + L-Tyrosine [extracellular]
   Genes: Slc7a5
   MetaNetX MNXR105573

612. Amino Acid-Polyamine-Organocation (APC) TCDB:2.A.3.8.1 (reversible)
   L-Cysteine [cytoplasm] + 157.993 prot_Q3UG45 [cytoplasm] + L-Threonine [extracellular] => L-Cysteine [extracellular] + L-Threonine [cytoplasm]
   Genes: Slc7a5
   MetaNetX MNXR105585

613. Amino Acid-Polyamine-Organocation (APC) TCDB:2.A.3.8.1
   L-Cysteine [extracellular] + L-Leucine [cytoplasm] + 8.63402 prot_Q3UG45 [cytoplasm] => L-Cysteine [cytoplasm] + L-Leucine [extracellular]
   Genes: Slc7a5
   MetaNetX MNXR105581

614. Amino Acid-Polyamine-Organocation (APC) TCDB:2.A.3.8.1 (reversible)
   L-Cysteine [cytoplasm] + L-Homoserine [extracellular] + 69.7447 prot_Q3UG45 [cytoplasm] => L-Cysteine [extracellular] + L-Homoserine [cytoplasm]
   Genes: Slc7a5
   MetaNetX MNXR105586

615. Amino Acid-Polyamine-Organocation (APC) TCDB:2.A.3.8.1
   L-Cysteine [extracellular] + L-Proline [cytoplasm] + 1.22443 prot_Q3UG45 [cytoplasm] => L-Cysteine [cytoplasm] + L-Proline [extracellular]
   Genes: Slc7a5
   MetaNetX MNXR105582

616. Amino Acid-Polyamine-Organocation (APC) TCDB:2.A.3.8.1 (reversible)
   L-Cysteine [cytoplasm] + L-Isoleucine [extracellular] + 79.044 prot_Q3UG45 [cytoplasm] => L-Cysteine [extracellular] + L-Isoleucine [cytoplasm]
   Genes: Slc7a5
   MetaNetX MNXR105587

617. Amino Acid-Polyamine-Organocation (APC) TCDB:2.A.3.8.1
   L-Cysteine [extracellular] + 112.39 prot_Q3UG45 [cytoplasm] + L-Valine [cytoplasm] => L-Cysteine [cytoplasm] + L-Valine [extracellular]
   Genes: Slc7a5
   MetaNetX MNXR105584

618. Y+LAT2 Utilized transport
   L-Cysteine [cytoplasm] + Glycine [extracellular] + Sodium [extracellular] + 0.713568 prot_A0A1D5RMA4 [cytoplasm] => L-Cysteine [extracellular] + Glycine [cytoplasm] + Sodium [cytoplasm]
   Genes: Slc7a6
   MetaNetX MNXR105621

619. Amino Acid-Polyamine-Organocation (APC) TCDB:2.A.3.8.1
   L-Cysteine [extracellular] + 157.993 prot_Q3UG45 [cytoplasm] + L-Threonine [cytoplasm] => L-Cysteine [cytoplasm] + L-Threonine [extracellular]
   Genes: Slc7a5
   MetaNetX MNXR105585

620. Y+LAT2 Utilized transport
   L-Cysteine [cytoplasm] + L-Methionine [extracellular] + Sodium [extracellular] + 0.390777 prot_A0A1D5RMA4 [cytoplasm] => L-Cysteine [extracellular] + L-Methionine [cytoplasm] + Sodium [cytoplasm]
   Genes: Slc7a6
   MetaNetX MNXR105666

621. Amino Acid-Polyamine-Organocation (APC) TCDB:2.A.3.8.1
   L-Cysteine [extracellular] + L-Homoserine [cytoplasm] + 69.7447 prot_Q3UG45 [cytoplasm] => L-Cysteine [cytoplasm] + L-Homoserine [extracellular]
   Genes: Slc7a5
   MetaNetX MNXR105586

622. Y+LAT2 Utilized transport
   L-Cysteine [cytoplasm] + Sodium [extracellular] + 0.555858 prot_A0A1D5RMA4 [cytoplasm] + L-Tryptophan [extracellular] => L-Cysteine [extracellular] + Sodium [cytoplasm] + L-Tryptophan [cytoplasm]
   Genes: Slc7a6
   MetaNetX MNXR105681

623. Amino Acid-Polyamine-Organocation (APC) TCDB:2.A.3.8.1
   L-Cysteine [extracellular] + L-Isoleucine [cytoplasm] + 79.044 prot_Q3UG45 [cytoplasm] => L-Cysteine [cytoplasm] + L-Isoleucine [extracellular]
   Genes: Slc7a5
   MetaNetX MNXR105587

624. Y+LAT2 Utilized transport
   L-Cysteine [cytoplasm] + Sodium [extracellular] + L-Phenylalanine [extracellular] + 0.205266 prot_A0A1D5RMA4 [cytoplasm] => L-Cysteine [extracellular] + Sodium [cytoplasm] + L-Phenylalanine [cytoplasm]
   Genes: Slc7a6
   MetaNetX MNXR105696

625. Y+LAT2 Utilized transport
   L-Cysteine [extracellular] + Glycine [cytoplasm] + Sodium [extracellular] + 0.713568 prot_A0A1D5RMA4 [cytoplasm] => L-Cysteine [cytoplasm] + Glycine [extracellular] + Sodium [cytoplasm]
   Genes: Slc7a6
   MetaNetX MNXR105719

626. Y+LAT2 Utilized transport
   L-Cysteine [cytoplasm] + Sodium [extracellular] + 0.249061 prot_A0A1D5RMA4 [cytoplasm] + L-Tyrosine [extracellular] => L-Cysteine [extracellular] + Sodium [cytoplasm] + L-Tyrosine [cytoplasm]
   Genes: Slc7a6
   MetaNetX MNXR105711

627. Y+LAT2 Utilized transport
   L-Cysteine [extracellular] + L-Methionine [cytoplasm] + Sodium [extracellular] + 0.390777 prot_A0A1D5RMA4 [cytoplasm] => L-Cysteine [cytoplasm] + L-Methionine [extracellular] + Sodium [cytoplasm]
   Genes: Slc7a6
   MetaNetX MNXR105720

628. Y+LAT2 Utilized transport
   L-Cysteine [cytoplasm] + L-Leucine [extracellular] + Sodium [extracellular] + 0.477838 prot_A0A1D5RMA4 [cytoplasm] => L-Cysteine [extracellular] + L-Leucine [cytoplasm] + Sodium [cytoplasm]
   Genes: Slc7a6
   MetaNetX MNXR105737

629. Y+LAT2 Utilized transport
   L-Cysteine [extracellular] + Sodium [extracellular] + 0.555858 prot_A0A1D5RMA4 [cytoplasm] + L-Tryptophan [cytoplasm] => L-Cysteine [cytoplasm] + Sodium [cytoplasm] + L-Tryptophan [extracellular]
   Genes: Slc7a6
   MetaNetX MNXR105721

630. Y+LAT2 Utilized transport
   L-Cysteine [cytoplasm] + Sodium [extracellular] + L-Proline [extracellular] + 0.286707 prot_A0A1D5RMA4 [cytoplasm] => L-Cysteine [extracellular] + Sodium [cytoplasm] + L-Proline [cytoplasm]
   Genes: Slc7a6
   MetaNetX MNXR105752

631. Y+LAT2 Utilized transport
   L-Cysteine [extracellular] + Sodium [extracellular] + L-Phenylalanine [cytoplasm] + 0.205266 prot_A0A1D5RMA4 [cytoplasm] => L-Cysteine [cytoplasm] + Sodium [cytoplasm] + L-Phenylalanine [extracellular]
   Genes: Slc7a6
   MetaNetX MNXR105722

632. Y+LAT2 Utilized transport
   L-Cysteine [cytoplasm] + Sodium [extracellular] + 0.676414 prot_A0A1D5RMA4 [cytoplasm] + L-Valine [extracellular] => L-Cysteine [extracellular] + Sodium [cytoplasm] + L-Valine [cytoplasm]
   Genes: Slc7a6
   MetaNetX MNXR105777

633. Y+LAT2 Utilized transport
   L-Cysteine [extracellular] + Sodium [extracellular] + 0.249061 prot_A0A1D5RMA4 [cytoplasm] + L-Tyrosine [cytoplasm] => L-Cysteine [cytoplasm] + Sodium [cytoplasm] + L-Tyrosine [extracellular]
   Genes: Slc7a6
   MetaNetX MNXR105723

634. Y+LAT2 Utilized transport
   L-Cysteine [cytoplasm] + L-Homoserine [extracellular] + Sodium [extracellular] + 0.669045 prot_A0A1D5RMA4 [cytoplasm] => L-Cysteine [extracellular] + L-Homoserine [cytoplasm] + Sodium [cytoplasm]
   Genes: Slc7a6
   MetaNetX MNXR105802

635. Y+LAT2 Utilized transport
   L-Cysteine [extracellular] + L-Leucine [cytoplasm] + Sodium [extracellular] + 0.477838 prot_A0A1D5RMA4 [cytoplasm] => L-Cysteine [cytoplasm] + L-Leucine [extracellular] + Sodium [cytoplasm]
   Genes: Slc7a6
   MetaNetX MNXR105724

636. Y+LAT2 Utilized transport
   L-Cysteine [cytoplasm] + L-Isoleucine [extracellular] + Sodium [extracellular] + 0.713568 prot_A0A1D5RMA4 [cytoplasm] => L-Cysteine [extracellular] + L-Isoleucine [cytoplasm] + Sodium [cytoplasm]
   Genes: Slc7a6
   MetaNetX MNXR105817

637. Y+LAT2 Utilized transport
   L-Cysteine [extracellular] + Sodium [extracellular] + L-Proline [cytoplasm] + 0.286707 prot_A0A1D5RMA4 [cytoplasm] => L-Cysteine [cytoplasm] + Sodium [cytoplasm] + L-Proline [extracellular]
   Genes: Slc7a6
   MetaNetX MNXR105725

638. Amino Acid-Polyamine-Organocation (APC) TCDB:2.A.3.8.15
   L-Cysteine [cytoplasm] + L-Lysine [extracellular] + 1.05769 prot_F7AUJ6 [cytoplasm] => L-Cysteine [extracellular] + L-Lysine [cytoplasm]
   Genes: Slc7a9
   MetaNetX MNXR105911

639. Y+LAT2 Utilized transport
   L-Cysteine [extracellular] + Sodium [extracellular] + 0.676414 prot_A0A1D5RMA4 [cytoplasm] + L-Valine [cytoplasm] => L-Cysteine [cytoplasm] + Sodium [cytoplasm] + L-Valine [extracellular]
   Genes: Slc7a6
   MetaNetX MNXR105726

640. Amino Acid-Polyamine-Organocation (APC) TCDB:2.A.3.8.15
   L-Cysteine [cytoplasm] + Ornithine [extracellular] + 0.635156 prot_F7AUJ6 [cytoplasm] => L-Cysteine [extracellular] + Ornithine [cytoplasm]
   Genes: Slc7a9
   MetaNetX MNXR105942

641. Y+LAT2 Utilized transport
   L-Cysteine [extracellular] + L-Homoserine [cytoplasm] + Sodium [extracellular] + 0.669045 prot_A0A1D5RMA4 [cytoplasm] => L-Cysteine [cytoplasm] + L-Homoserine [extracellular] + Sodium [cytoplasm]
   Genes: Slc7a6
   MetaNetX MNXR105727

642. Amino Acid-Polyamine-Organocation (APC) TCDB:2.A.3.8.15
   L-Cysteine [cytoplasm] + L-Histidine [extracellular] + 17.8484 prot_F7AUJ6 [cytoplasm] => L-Cysteine [extracellular] + L-Histidine [cytoplasm]
   Genes: Slc7a9
   MetaNetX MNXR105957

643. Y+LAT2 Utilized transport
   L-Cysteine [extracellular] + L-Isoleucine [cytoplasm] + Sodium [extracellular] + 0.713568 prot_A0A1D5RMA4 [cytoplasm] => L-Cysteine [cytoplasm] + L-Isoleucine [extracellular] + Sodium [cytoplasm]
   Genes: Slc7a6
   MetaNetX MNXR105728

644. Amino Acid-Polyamine-Organocation (APC) TCDB:2.A.3.8.15
   L-Citrulline [extracellular] + L-Cysteine [cytoplasm] + 0.106384 prot_F7AUJ6 [cytoplasm] => L-Citrulline [cytoplasm] + L-Cysteine [extracellular]
   Genes: Slc7a9
   MetaNetX MNXR105973

645. Amino Acid-Polyamine-Organocation (APC) TCDB:2.A.3.3.2
   L-Citrulline [cytoplasm] + 2.44696 prot_E9QJY0 [cytoplasm] => L-Citrulline [extracellular]
   Genes: Slc7a2
   MetaNetX MNXR96735

646. Amino Acid-Polyamine-Organocation (APC) TCDB:2.A.3.3.2 (reversible)
   L-Citrulline [extracellular] + 2.44696 prot_E9QJY0 [cytoplasm] => L-Citrulline [cytoplasm]
   Genes: Slc7a2
   MetaNetX MNXR96735

647. Amino Acid-Polyamine-Organocation (APC) TCDB:2.A.3.8.15
   L-Citrulline [cytoplasm] + Ornithine [extracellular] + 0.106384 prot_F7AUJ6 [cytoplasm] => L-Citrulline [extracellular] + Ornithine [cytoplasm]
   Genes: Slc7a9
   MetaNetX MNXR105405

648. Amino Acid-Polyamine-Organocation (APC) TCDB:2.A.3.8.15 (reversible)
   L-Citrulline [extracellular] + Ornithine [cytoplasm] + 0.106384 prot_F7AUJ6 [cytoplasm] => L-Citrulline [cytoplasm] + Ornithine [extracellular]
   Genes: Slc7a9
   MetaNetX MNXR105405

649. Y+LAT2 Utilized transport
   L-Citrulline [cytoplasm] + L-Lysine [extracellular] + 0.242431 prot_A0A1D5RMA4 [cytoplasm] => L-Citrulline [extracellular] + L-Lysine [cytoplasm]
   Genes: Slc7a6
   MetaNetX MNXR105609

650. Y+LAT2 Utilized transport (reversible)
   L-Citrulline [extracellular] + L-Lysine [cytoplasm] + 0.242431 prot_A0A1D5RMA4 [cytoplasm] => L-Citrulline [cytoplasm] + L-Lysine [extracellular]
   Genes: Slc7a6
   MetaNetX MNXR105609

651. Y+LAT2 Utilized transport
   L-Citrulline [cytoplasm] + L-Histidine [extracellular] + 0.242431 prot_A0A1D5RMA4 [cytoplasm] => L-Citrulline [extracellular] + L-Histidine [cytoplasm]
   Genes: Slc7a6
   MetaNetX MNXR105613

652. Y+LAT2 Utilized transport (reversible)
   L-Citrulline [extracellular] + L-Histidine [cytoplasm] + 0.242431 prot_A0A1D5RMA4 [cytoplasm] => L-Citrulline [cytoplasm] + L-Histidine [extracellular]
   Genes: Slc7a6
   MetaNetX MNXR105613

653. Y+LAT2 Utilized transport
   L-Citrulline [cytoplasm] + Glycine [extracellular] + Sodium [extracellular] + 0.242431 prot_A0A1D5RMA4 [cytoplasm] => L-Citrulline [extracellular] + Glycine [cytoplasm] + Sodium [cytoplasm]
   Genes: Slc7a6
   MetaNetX MNXR105828

654. Amino Acid-Polyamine-Organocation (APC) TCDB:2.A.3.8.15
   L-Citrulline [extracellular] + Glycine [cytoplasm] + 0.106384 prot_F7AUJ6 [cytoplasm] => L-Citrulline [cytoplasm] + Glycine [extracellular]
   Genes: Slc7a9
   MetaNetX MNXR105965

655. Y+LAT2 Utilized transport
   L-Alanine [extracellular] + L-Citrulline [cytoplasm] + Sodium [extracellular] + 0.242431 prot_A0A1D5RMA4 [cytoplasm] => L-Alanine [cytoplasm] + L-Citrulline [extracellular] + Sodium [cytoplasm]
   Genes: Slc7a6
   MetaNetX MNXR105833

656. Amino Acid-Polyamine-Organocation (APC) TCDB:2.A.3.8.15
   L-Citrulline [extracellular] + L-Glutamine [cytoplasm] + 0.0868611 prot_F7AUJ6 [cytoplasm] => L-Citrulline [cytoplasm] + L-Glutamine [extracellular]
   Genes: Slc7a9
   MetaNetX MNXR105967

657. Y+LAT2 Utilized transport
   L-Citrulline [cytoplasm] + L-Glutamine [extracellular] + Sodium [extracellular] + 0.242431 prot_A0A1D5RMA4 [cytoplasm] => L-Citrulline [extracellular] + L-Glutamine [cytoplasm] + Sodium [cytoplasm]
   Genes: Slc7a6
   MetaNetX MNXR105838

658. Amino Acid-Polyamine-Organocation (APC) TCDB:2.A.3.8.15
   L-Citrulline [extracellular] + 0.106384 prot_F7AUJ6 [cytoplasm] + L-Serine [cytoplasm] => L-Citrulline [cytoplasm] + L-Serine [extracellular]
   Genes: Slc7a9
   MetaNetX MNXR105968

659. Y+LAT2 Utilized transport
   L-Citrulline [cytoplasm] + Sodium [extracellular] + 0.242431 prot_A0A1D5RMA4 [cytoplasm] + L-Serine [extracellular] => L-Citrulline [extracellular] + Sodium [cytoplasm] + L-Serine [cytoplasm]
   Genes: Slc7a6
   MetaNetX MNXR105842

660. Amino Acid-Polyamine-Organocation (APC) TCDB:2.A.3.8.15
   L-Citrulline [extracellular] + L-Methionine [cytoplasm] + 0.106384 prot_F7AUJ6 [cytoplasm] => L-Citrulline [cytoplasm] + L-Methionine [extracellular]
   Genes: Slc7a9
   MetaNetX MNXR105969

661. Y+LAT2 Utilized transport
   L-Citrulline [cytoplasm] + L-Methionine [extracellular] + Sodium [extracellular] + 0.242431 prot_A0A1D5RMA4 [cytoplasm] => L-Citrulline [extracellular] + L-Methionine [cytoplasm] + Sodium [cytoplasm]
   Genes: Slc7a6
   MetaNetX MNXR105847

662. Amino Acid-Polyamine-Organocation (APC) TCDB:2.A.3.8.15
   L-Citrulline [extracellular] + 0.106384 prot_F7AUJ6 [cytoplasm] + L-Tryptophan [cytoplasm] => L-Citrulline [cytoplasm] + L-Tryptophan [extracellular]
   Genes: Slc7a9
   MetaNetX MNXR105970

663. Y+LAT2 Utilized transport
   L-Citrulline [cytoplasm] + Sodium [extracellular] + 0.242431 prot_A0A1D5RMA4 [cytoplasm] + L-Tryptophan [extracellular] => L-Citrulline [extracellular] + Sodium [cytoplasm] + L-Tryptophan [cytoplasm]
   Genes: Slc7a6
   MetaNetX MNXR105852

664. Amino Acid-Polyamine-Organocation (APC) TCDB:2.A.3.8.15
   L-Citrulline [extracellular] + L-Phenylalanine [cytoplasm] + 0.106384 prot_F7AUJ6 [cytoplasm] => L-Citrulline [cytoplasm] + L-Phenylalanine [extracellular]
   Genes: Slc7a9
   MetaNetX MNXR105971

665. Y+LAT2 Utilized transport
   L-Citrulline [cytoplasm] + Sodium [extracellular] + L-Phenylalanine [extracellular] + 0.205266 prot_A0A1D5RMA4 [cytoplasm] => L-Citrulline [extracellular] + Sodium [cytoplasm] + L-Phenylalanine [cytoplasm]
   Genes: Slc7a6
   MetaNetX MNXR105857

666. Amino Acid-Polyamine-Organocation (APC) TCDB:2.A.3.8.15
   L-Citrulline [extracellular] + 0.106384 prot_F7AUJ6 [cytoplasm] + L-Tyrosine [cytoplasm] => L-Citrulline [cytoplasm] + L-Tyrosine [extracellular]
   Genes: Slc7a9
   MetaNetX MNXR105972

667. Y+LAT2 Utilized transport
   L-Citrulline [cytoplasm] + Sodium [extracellular] + 0.242431 prot_A0A1D5RMA4 [cytoplasm] + L-Tyrosine [extracellular] => L-Citrulline [extracellular] + Sodium [cytoplasm] + L-Tyrosine [cytoplasm]
   Genes: Slc7a6
   MetaNetX MNXR105862

668. Amino Acid-Polyamine-Organocation (APC) TCDB:2.A.3.8.15
   L-Citrulline [extracellular] + L-Leucine [cytoplasm] + 0.106384 prot_F7AUJ6 [cytoplasm] => L-Citrulline [cytoplasm] + L-Leucine [extracellular]
   Genes: Slc7a9
   MetaNetX MNXR105974

669. Y+LAT2 Utilized transport
   L-Citrulline [cytoplasm] + L-Cysteine [extracellular] + Sodium [extracellular] + 0.242431 prot_A0A1D5RMA4 [cytoplasm] => L-Citrulline [extracellular] + L-Cysteine [cytoplasm] + Sodium [cytoplasm]
   Genes: Slc7a6
   MetaNetX MNXR105867

670. Amino Acid-Polyamine-Organocation (APC) TCDB:2.A.3.8.15
   L-Citrulline [extracellular] + L-Proline [cytoplasm] + 0.0457531 prot_F7AUJ6 [cytoplasm] => L-Citrulline [cytoplasm] + L-Proline [extracellular]
   Genes: Slc7a9
   MetaNetX MNXR105975